EMBL GEMs Caulobacter crescentus CB15: Methionine Metabolism
Organism: Caulobacter crescentus CB15
13 reactions and 13 genes.
The model file names no subsystems; reactions are grouped by the subsystem or pathway that their identifiers have in BiGG, VMH, KEGG or MetaCyc, so a group may be only a fragment of its pathway.

reaction | equation | compartment | EC | gene rule | PMID
AHCi: Adenosylhomocysteinase | S-Adenosyl-L-homocysteine + H2O ⇌ Adenosine + L-Homocysteine | cytosol | 3.3.1.1 | NP_419076.1 | -
METS: Methionine synthase | 5-Methyltetrahydrofolate + L-Homocysteine → H+ + L-Methionine + 5,6,7,8-Tetrahydrofolate | cytosol | 2.1.1.13 | NP_419301.1 or NP_420940.1 | -
METAT: Methionine adenosyltransferase | ATP + H2O + L-Methionine → S-Adenosyl-L-methionine + Phosphate + Diphosphate | cytosol | 2.5.1.6 | NP_418870.1 | -
METGL: Methionine g lyase | H2O + L-Methionine → 2-Oxobutanoate + Ammonium + Methanethiol | cytosol | 4.4.1.11 | NP_421962.1 | -
METOX1s: Methionine oxidation (spontaneous) | Hydrogen peroxide + L-Methionine → H2O + L-Methionine Sulfoxide | cytosol | - | none (spontaneous) | -
METSOXR1: L-methionine-S-oxide reductase | L-Methionine Sulfoxide + Reduced thioredoxin → H2O + L-Methionine + Oxidized thioredoxin | cytosol | 1.8.4.14 | NP_419810.1 and NP_422333.1 | -
METOX2s: Methionine oxidation 2 (spontaneous) | Hydrogen peroxide + L-Methionine → H2O + L-methionine-R-sulfoxide | cytosol | - | none (spontaneous) | -
METSOXR2: L-methionine-R-sulfoxide reductase | L-methionine-R-sulfoxide + Reduced thioredoxin → H2O + L-Methionine + Oxidized thioredoxin | cytosol | 1.8.4.14 | NP_420986.1 and NP_422333.1 | -
METS_1: METS | 5-Methyltetrahydrofolate + L-Homocysteine → L-Methionine + 5,6,7,8-Tetrahydrofolate | cytosol | 2.1.1.13 | NP_419301.1 or NP_420940.1 | -
AHCYSNS: S-adenosylhomocysteine nucleosidase | S-Adenosyl-L-homocysteine + H2O → Adenine + S-Ribosyl-L-homocysteine | cytosol | 3.2.2.9 | NP_421069.1 | -
HSERTA: Homoserine O trans acetylase | Acetyl-CoA + L-Homoserine ⇌ CoA + O Acetyl L homoserine | cytosol | 2.3.1.31 | NP_421998.1 or (NP_419343.1 and NP_419344.1) | -
METB1: Metb1 | L-Cysteine + O Acetyl L homoserine → Acetate + L-Cystathionine + H+ | cytosol | 2.5.1.48 | - | -
CYSTL: Cystathionine b-lyase | L-Cystathionine + H2O → L-Homocysteine + Ammonium + Pyruvate | cytosol | 4.4.1.8 | NP_420237.1 | -